A KEGG organism pathway
Organism: Streptococcus suis T15 (Prokaryotes > Bacteria > Bacilli > Streptococcus)
The steps and any description are KEGG's general ones. This genome's genes are matched to them by orthology.

[Genes]
  rpoB (T15_0113): DNA-directed RNA polymerase subunit beta [K03043; EC 2.7.7.6]
  rpoC (T15_0114): DNA-directed RNA polymerase subunit beta' [K03046; EC 2.7.7.6]
  rpoA (T15_0096): DNA-directed RNA polymerase subunit alpha [K03040; EC 2.7.7.6]
  rpoZ (T15_0414): DNA-directed RNA polymerase subunit omega [K03060; EC 2.7.7.6]
  rpoE (T15_0340): DNA-directed RNA polymerase subunit delta [K03048]

Name of this pathway: RNA polymerase - Streptococcus suis T15
KEGG pathway ssui03020
Class: Genetic Information Processing > Transcription
